One subsystem of lane122s000520_bin.1.p (franciscozorrilla/soil_auxo), a genome-scale metabolic model of an organism or community that the file does not name: 6 reactions and 6 genes.
The model file names no subsystems; reactions are grouped by the subsystem or pathway that their identifiers have in BiGG, VMH, KEGG or MetaCyc, so a group may be only a fragment of its pathway.

reaction | equation | compartment | EC | gene rule | PMID
Alcohol dehydrogenase (butanol) NADP depnedent | Butanol + NADP+ → Butanal + H+ + NADPH | cytosol | 1.1.1.-, 1.1.1.1, 1.1.1.188, 1.1.1.2, 1.1.1.21 | NODE_77_length_13890_cov_7_880041_11 | -
R R  butanediol dehydrogenase | R R 2 3 Butanediol + NAD+ ⇌ R Acetoin + H+ + NADH | cytosol | 1.1.1.4 | NODE_7_length_151870_cov_23_021457_53 | -
Acetoin dehydrogenase | R Acetoin + NAD+ → Diacetyl + H+ + NADH | cytosol | 1.1.1.303 | NODE_18_length_100031_cov_26_135392_58 | -
Acetoin dehydrogenase | R Acetoin + NADP+ → Diacetyl + H+ + NADPH | cytosol | - | NODE_18_length_100031_cov_26_135392_58 | -
HCO3 equilibration reaction | CO2 + H2O ⇌ H+ + Bicarbonate | cytosol | 4.2.1.1 | NODE_2_length_252337_cov_38_552993_51 or NODE_66_length_19909_cov_5_414078_7 (can also be spontaneous) | -
Phosphate butyryltransferase | Butanoyl-CoA + Phosphate ⇌ Butanoyl phosphate + CoA | cytosol | 2.3.1.19 | NODE_7_length_151870_cov_23_021457_27 | -

Genes: NODE_18_length_100031_cov_26_135392_58, NODE_77_length_13890_cov_7_880041_11, NODE_7_length_151870_cov_23_021457_53, NODE_2_length_252337_cov_38_552993_51, NODE_66_length_19909_cov_5_414078_7, NODE_7_length_151870_cov_23_021457_27

Subsystem: Butanoate metabolism